TBhypometabat3180Balanced (celawson87/reverseEcology): Purine Utilization|Hydantoin metabolism
Organism: an organism or community that the file does not name
3 reactions and 4 genes.

- H+ [extracellular] + Thiamin [extracellular] <-> H+ [cytoplasm] + Thiamin [cytoplasm]. Thiamine transport in via proton symport, encoded by kb|g.234898.CDS.318 or kb|g.234898.CDS.699 or kb|g.234898.CDS.691 or kb|g.234898.CDS.641.
- H+ [extracellular] + Uracil [extracellular] <-> H+ [cytoplasm] + Uracil [cytoplasm]. Uracil ion-coupled transport (EC 2.A.40.-.-), encoded by kb|g.234898.CDS.318 or kb|g.234898.CDS.699 or kb|g.234898.CDS.691 or kb|g.234898.CDS.641.
- H+ [extracellular] + Allantoin [extracellular] <-> H+ [cytoplasm] + Allantoin [cytoplasm]. allantoin transport in via proton symport, encoded by kb|g.234898.CDS.318 or kb|g.234898.CDS.699 or kb|g.234898.CDS.691 or kb|g.234898.CDS.641.

Genes: kb|g.234898.CDS.318, kb|g.234898.CDS.699, kb|g.234898.CDS.691, kb|g.234898.CDS.641